Nostoc_sp__PCC_7107_net_KBase_model (jackmeersman/ComputationalBiologyResearch): Reactions with no subsystem (part 2 of 3)
Organism: Nostoc sp. PCC 7107
356 reactions and 349 genes.

- NADPH + H+ + 13-methyl-3-oxo-tetra-decanoyl-ACP <=> NADP + 13-methyl-3-hydroxy-tetra-decanoyl-ACP in the cytosol_0. 13-methyl-3-oxo-tetra-decanoyl-ACP:NADP+ oxidoreductase (EC 1.1.1.0), encoded by kb|g.26316.CDS.3524 or kb|g.26316.CDS.1522 or kb|g.26316.CDS.1936 or kb|g.26316.CDS.1551 or kb|g.26316.CDS.1053 or kb|g.26316.CDS.3305 or kb|g.26316.CDS.4035 or kb|g.26316.CDS.3868 or kb|g.26316.CDS.3597 or kb|g.26316.CDS.5919 or kb|g.26316.CDS.1288.
- 13-methyl-3-hydroxy-tetra-decanoyl-ACP => H2O + 13-methyl-trans-tetra-dec-2-enoyl-ACP in the cytosol_0. 13-methyl-3-hydroxy-tetra-decanoyl-ACP hydro-lyase (EC 4.2.1.0), encoded by unknown gene.
- NADH + H+ + 13-methyl-trans-tetra-dec-2-enoyl-ACP => NAD + 13-methyl-tetra-decanoyl-ACP in the cytosol_0. 13-methyl-trans-tetra-dec-2-enoyl-ACP:NAD+ oxidoreductase (A-specific) (EC 1.3.1.0), encoded by kb|g.26316.CDS.2818.
- Malonyl-acyl-carrierprotein- + 13-methyl-tetra-decanoyl-ACP => CO2 + ACP + 15-methyl-3-oxo-hexa-decanoyl-ACP in the cytosol_0. 13-methyl-tetra-decanoyl-ACP:malonyl-[acyl-carrier-protein] C-acyltransferase (decarboxylating) (EC 2.3.1.0), encoded by (kb|g.26316.CDS.5084 or kb|g.26316.CDS.2372 or kb|g.26316.CDS.2948) and (kb|g.26316.CDS.1110).
- NADPH + H+ + 15-methyl-3-oxo-hexa-decanoyl-ACP <=> NADP + 15-methyl-3-hydroxy-hexa-decanoyl-ACP in the cytosol_0. 15-methyl-3-oxo-hexa-decanoyl-ACP:NADP+ oxidoreductase (EC 1.1.1.0), encoded by kb|g.26316.CDS.3524 or kb|g.26316.CDS.1522 or kb|g.26316.CDS.1936 or kb|g.26316.CDS.3305 or kb|g.26316.CDS.1053 or kb|g.26316.CDS.1551 or kb|g.26316.CDS.3868 or kb|g.26316.CDS.4035 or kb|g.26316.CDS.3597 or kb|g.26316.CDS.5919 or kb|g.26316.CDS.1288.
- 15-methyl-3-hydroxy-hexa-decanoyl-ACP => H2O + 15-methyl-trans-hexa-dec-2-enoyl-ACP in the cytosol_0. 15-methyl-3-hydroxy-hexa-decanoyl-ACP hydro-lyase (EC 4.2.1.0), encoded by unknown gene.
- NADH + H+ + 15-methyl-trans-hexa-dec-2-enoyl-ACP => NAD + 15-methyl-hexa-decanoyl-ACP in the cytosol_0. 15-methyl-trans-hexa-dec-2-enoyl-ACP:NAD+ oxidoreductase (A-specific) (EC 1.3.1.0), encoded by kb|g.26316.CDS.2818.
- Malonyl-acyl-carrierprotein- + 6-methyl-octanoyl-ACP => CO2 + ACP + 8-methyl-3-oxo-decanoyl-ACP in the cytosol_0. 6-methyl-octanoyl-ACP:malonyl-[acyl-carrier-protein] C-acyltransferase (decarboxylating) (EC 2.3.1.0), encoded by (kb|g.26316.CDS.1110) and (kb|g.26316.CDS.2948 or kb|g.26316.CDS.2372 or kb|g.26316.CDS.5084).
- NADPH + H+ + 8-methyl-3-oxo-decanoyl-ACP <=> NADP + 8-methyl-3-hydroxy-decanoyl-ACP in the cytosol_0. 8-methyl-3-oxo-decanoyl-ACP:NADP+ oxidoreductase (EC 1.1.1.0), encoded by kb|g.26316.CDS.1053 or kb|g.26316.CDS.1551 or kb|g.26316.CDS.3305 or kb|g.26316.CDS.1936 or kb|g.26316.CDS.3524 or kb|g.26316.CDS.1522 or kb|g.26316.CDS.1288 or kb|g.26316.CDS.5919 or kb|g.26316.CDS.3597 or kb|g.26316.CDS.3868 or kb|g.26316.CDS.4035.
- 8-methyl-3-hydroxy-decanoyl-ACP => 8-methyl-trans-dec-2-enoyl-ACP + H2O in the cytosol_0. 8-methyl-3-hydroxy-decanoyl-ACP hydro-lyase (EC 4.2.1.0), encoded by unknown gene.
- NADH + H+ + 8-methyl-trans-dec-2-enoyl-ACP => NAD + 8-methyl-decanoyl-ACP in the cytosol_0. 8-methyl-trans-dec-2-enoyl-ACP:NAD+ oxidoreductase (A-specific) (EC 1.3.1.0), encoded by kb|g.26316.CDS.2818.
- Malonyl-acyl-carrierprotein- + 8-methyl-decanoyl-ACP => CO2 + ACP + 10-methyl-3-oxo-dodecanoyl-ACP in the cytosol_0. 8-methyl-decanoyl-ACP:malonyl-[acyl-carrier-protein] C-acyltransferase (decarboxylating) (EC 2.3.1.0), encoded by (kb|g.26316.CDS.5084 or kb|g.26316.CDS.2372 or kb|g.26316.CDS.2948) and (kb|g.26316.CDS.1110).
- NADPH + H+ + 10-methyl-3-oxo-dodecanoyl-ACP <=> NADP + 10-methyl-3-hydroxy-dodecanoyl-ACP in the cytosol_0. 10-methyl-3-oxo-dodecanoyl-ACP:NADP+ oxidoreductase (EC 1.1.1.0), encoded by kb|g.26316.CDS.3597 or kb|g.26316.CDS.3868 or kb|g.26316.CDS.4035 or kb|g.26316.CDS.1288 or kb|g.26316.CDS.5919 or kb|g.26316.CDS.1522 or kb|g.26316.CDS.3524 or kb|g.26316.CDS.1053 or kb|g.26316.CDS.3305 or kb|g.26316.CDS.1551 or kb|g.26316.CDS.1936.
- 10-methyl-3-hydroxy-dodecanoyl-ACP => 10-methyl-trans-dodec-2-enoyl-ACP + H2O in the cytosol_0. 10-methyl-3-hydroxy-dodecanoyl-ACP hydro-lyase (EC 4.2.1.0), encoded by unknown gene.
- NADH + H+ + 10-methyl-trans-dodec-2-enoyl-ACP => NAD + 10-methyl-dodecanoyl-ACP in the cytosol_0. 10-methyl-trans-dodec-2-enoyl-ACP:NAD+ oxidoreductase (A-specific) (EC 1.3.1.0), encoded by kb|g.26316.CDS.2818.
- Malonyl-acyl-carrierprotein- + 10-methyl-dodecanoyl-ACP => CO2 + ACP + 12-methyl-3-oxo-tetra-decanoyl-ACP in the cytosol_0. 10-methyl-dodecanoyl-ACP:malonyl-[acyl-carrier-protein] C-acyltransferase (decarboxylating) (EC 2.3.1.0), encoded by (kb|g.26316.CDS.1110) and (kb|g.26316.CDS.2372 or kb|g.26316.CDS.2948 or kb|g.26316.CDS.5084).
- NADPH + H+ + 12-methyl-3-oxo-tetra-decanoyl-ACP <=> NADP + 12-methyl-3-hydroxy-tetra-decanoyl-ACP in the cytosol_0. 12-methyl-3-oxo-tetra-decanoyl-ACP:NADP+ oxidoreductase (EC 1.1.1.0), encoded by kb|g.26316.CDS.5919 or kb|g.26316.CDS.1288 or kb|g.26316.CDS.3868 or kb|g.26316.CDS.4035 or kb|g.26316.CDS.3597 or kb|g.26316.CDS.1936 or kb|g.26316.CDS.1551 or kb|g.26316.CDS.1053 or kb|g.26316.CDS.3305 or kb|g.26316.CDS.1522 or kb|g.26316.CDS.3524.
- 12-methyl-3-hydroxy-tetra-decanoyl-ACP => 12-methyl-trans-tetra-dec-2-enoyl-ACP + H2O in the cytosol_0. 12-methyl-3-hydroxy-tetra-decanoyl-ACP hydro-lyase (EC 4.2.1.0), encoded by unknown gene.
- NADH + H+ + 12-methyl-trans-tetra-dec-2-enoyl-ACP => NAD + 12-methyl-tetra-decanoyl-ACP in the cytosol_0. 12-methyl-trans-tetra-dec-2-enoyl-ACP:NAD+ oxidoreductase (A-specific) (EC 1.3.1.0), encoded by kb|g.26316.CDS.2818.
- Malonyl-acyl-carrierprotein- + 12-methyl-tetra-decanoyl-ACP => CO2 + ACP + 14-methyl-3-oxo-hexa-decanoyl-ACP in the cytosol_0. 12-methyl-tetra-decanoyl-ACP:malonyl-[acyl-carrier-protein] C-acyltransferase (decarboxylating) (EC 2.3.1.0), encoded by (kb|g.26316.CDS.1110) and (kb|g.26316.CDS.2948 or kb|g.26316.CDS.2372 or kb|g.26316.CDS.5084).
- NADPH + H+ + 14-methyl-3-oxo-hexa-decanoyl-ACP <=> NADP + 14-methyl-3-hydroxy-hexa-decanoyl-ACP in the cytosol_0. 14-methyl-3-oxo-hexa-decanoyl-ACP:NADP+ oxidoreductase (EC 1.1.1.0), encoded by kb|g.26316.CDS.5919 or kb|g.26316.CDS.1288 or kb|g.26316.CDS.3868 or kb|g.26316.CDS.4035 or kb|g.26316.CDS.3597 or kb|g.26316.CDS.1936 or kb|g.26316.CDS.1053 or kb|g.26316.CDS.3305 or kb|g.26316.CDS.1551 or kb|g.26316.CDS.1522 or kb|g.26316.CDS.3524.
- 14-methyl-3-hydroxy-hexa-decanoyl-ACP => H2O + 14-methyl-trans-hexa-dec-2-enoyl-ACP in the cytosol_0. 14-methyl-3-hydroxy-hexa-decanoyl-ACP hydro-lyase (EC 4.2.1.0), encoded by unknown gene.
- NADH + H+ + 14-methyl-trans-hexa-dec-2-enoyl-ACP => NAD + 14-methyl-hexa-decanoyl-ACP in the cytosol_0. 14-methyl-trans-hexa-dec-2-enoyl-ACP:NAD+ oxidoreductase (A-specific) (EC 1.3.1.0), encoded by kb|g.26316.CDS.2818.
- Malonyl-acyl-carrierprotein- + 4-methyl-pentanoyl-ACP => CO2 + ACP + 6-methyl-3-oxo-heptanoyl-ACP in the cytosol_0. 4-methyl-pentanoyl-ACP:malonyl-[acyl-carrier-protein] C-acyltransferase (decarboxylating) (EC 2.3.1.0), encoded by (kb|g.26316.CDS.1110) and (kb|g.26316.CDS.2948 or kb|g.26316.CDS.2372 or kb|g.26316.CDS.5084).
- NADPH + H+ + 6-methyl-3-oxo-heptanoyl-ACP <=> NADP + 6-methyl-3-hydroxy-heptanoyl-ACP in the cytosol_0. 6-methyl-3-oxo-heptanoyl-ACP:NADP+ oxidoreductase (EC 1.1.1.0), encoded by kb|g.26316.CDS.3868 or kb|g.26316.CDS.4035 or kb|g.26316.CDS.3597 or kb|g.26316.CDS.5919 or kb|g.26316.CDS.1288 or kb|g.26316.CDS.3524 or kb|g.26316.CDS.1522 or kb|g.26316.CDS.1936 or kb|g.26316.CDS.3305 or kb|g.26316.CDS.1053 or kb|g.26316.CDS.1551.
- Malonyl-acyl-carrierprotein- + 6-methyl-heptanoyl-ACP => CO2 + ACP + 8-methyl-3-oxo-nonanoyl-ACP in the cytosol_0. 6-methyl-heptanoyl-ACP:malonyl-[acyl-carrier-protein] C-acyltransferase (decarboxylating) (EC 2.3.1.0), encoded by (kb|g.26316.CDS.1110) and (kb|g.26316.CDS.2948 or kb|g.26316.CDS.2372 or kb|g.26316.CDS.5084).
- NADPH + H+ + 8-methyl-3-oxo-nonanoyl-ACP <=> NADP + 8-methyl-3-hydroxy-nonanoyl-ACP in the cytosol_0. 8-methyl-3-oxo-nonanoyl-ACP:NADP+ oxidoreductase (EC 1.1.1.0), encoded by kb|g.26316.CDS.1936 or kb|g.26316.CDS.1551 or kb|g.26316.CDS.1053 or kb|g.26316.CDS.3305 or kb|g.26316.CDS.3524 or kb|g.26316.CDS.1522 or kb|g.26316.CDS.5919 or kb|g.26316.CDS.1288 or kb|g.26316.CDS.3868 or kb|g.26316.CDS.4035 or kb|g.26316.CDS.3597.
- Malonyl-acyl-carrierprotein- + 12-methyl-tridecanoyl-ACP => CO2 + ACP + 14-methyl-3-oxo-pentadecanoyl-ACP in the cytosol_0. 12-methyl-tridecanoyl-ACP:malonyl-[acyl-carrier-protein] C-acyltransferase (decarboxylating) (EC 2.3.1.0), encoded by (kb|g.26316.CDS.2372 or kb|g.26316.CDS.2948 or kb|g.26316.CDS.5084) and (kb|g.26316.CDS.1110).
- NADPH + H+ + 14-methyl-3-oxo-pentadecanoyl-ACP <=> NADP + 14-methyl-3-hydroxy-pentadecanoyl-ACP in the cytosol_0. 14-methyl-3-oxo-pentadecanoyl-ACP:NADP+ oxidoreductase (EC 1.1.1.0), encoded by kb|g.26316.CDS.1053 or kb|g.26316.CDS.3305 or kb|g.26316.CDS.1551 or kb|g.26316.CDS.1936 or kb|g.26316.CDS.3524 or kb|g.26316.CDS.1522 or kb|g.26316.CDS.1288 or kb|g.26316.CDS.5919 or kb|g.26316.CDS.3597 or kb|g.26316.CDS.3868 or kb|g.26316.CDS.4035.
- Malonyl-acyl-carrierprotein- + 5-methyl-hexanoyl-ACP => CO2 + ACP + 7-methyl-3-oxo-octanoyl-ACP in the cytosol_0. 5-methyl-hexanoyl-ACP:malonyl-[acyl-carrier-protein] C-acyltransferase (decarboxylating) (EC 2.3.1.0), encoded by (kb|g.26316.CDS.5084 or kb|g.26316.CDS.2948 or kb|g.26316.CDS.2372) and (kb|g.26316.CDS.1110).
- NADPH + H+ + 7-methyl-3-oxo-octanoyl-ACP <=> NADP + 7-methyl-3-hydroxy-octanoyl-ACP in the cytosol_0. 7-methyl-3-oxo-octanoyl-ACP:NADP+ oxidoreductase (EC 1.1.1.0), encoded by kb|g.26316.CDS.1936 or kb|g.26316.CDS.1053 or kb|g.26316.CDS.1551 or kb|g.26316.CDS.3305 or kb|g.26316.CDS.1522 or kb|g.26316.CDS.3524 or kb|g.26316.CDS.5919 or kb|g.26316.CDS.1288 or kb|g.26316.CDS.4035 or kb|g.26316.CDS.3868 or kb|g.26316.CDS.3597.
- 7-methyl-3-hydroxy-octanoyl-ACP => H2O + 7-methyl-trans-oct-2-enoyl-ACP in the cytosol_0. 7-methyl-3-hydroxy-octanoyl-ACP hydro-lyase (EC 4.2.1.0), encoded by unknown gene.
- NADH + H+ + 7-methyl-trans-oct-2-enoyl-ACP => NAD + 7-methyl-octanoyl-ACP in the cytosol_0. 7-methyl-trans-oct-2-enoyl-ACP:NAD+ oxidoreductase (A-specific) (EC 1.3.1.0), encoded by kb|g.26316.CDS.2818.
- Malonyl-acyl-carrierprotein- + 4-methyl-hexanoyl-ACP => CO2 + ACP + 6-methyl-3-oxo-octanoyl-ACP in the cytosol_0. 4-methyl-hexanoyl-ACP:malonyl-[acyl-carrier-protein] C-acyltransferase (decarboxylating) (EC 2.3.1.0), encoded by (kb|g.26316.CDS.5084 or kb|g.26316.CDS.2948 or kb|g.26316.CDS.2372) and (kb|g.26316.CDS.1110).
- NADPH + H+ + 6-methyl-3-oxo-octanoyl-ACP <=> NADP + 6-methyl-3-hydroxy-octanoyl-ACP in the cytosol_0. 6-methyl-3-oxo-octanoyl-ACP:NADP+ oxidoreductase (EC 1.1.1.0), encoded by kb|g.26316.CDS.1551 or kb|g.26316.CDS.1053 or kb|g.26316.CDS.3305 or kb|g.26316.CDS.1936 or kb|g.26316.CDS.1522 or kb|g.26316.CDS.3524 or kb|g.26316.CDS.1288 or kb|g.26316.CDS.5919 or kb|g.26316.CDS.3597 or kb|g.26316.CDS.3868 or kb|g.26316.CDS.4035.
- 6-methyl-3-hydroxy-octanoyl-ACP => 6-methyl-trans-oct-2-enoyl-ACP + H2O in the cytosol_0. 6-methyl-3-hydroxy-octanoyl-ACP hydro-lyase (EC 4.2.1.0), encoded by unknown gene.
- NADH + H+ + 6-methyl-trans-oct-2-enoyl-ACP => NAD + 6-methyl-octanoyl-ACP in the cytosol_0. 6-methyl-trans-oct-2-enoyl-ACP:NAD+ oxidoreductase (A-specific) (EC 1.3.1.0), encoded by kb|g.26316.CDS.2818.
- hexadecanoyl-acp + Malonyl-acyl-carrierprotein- => CO2 + ACP + 3-Oxooctodecanoyl-ACP in the cytosol_0. 3-Oxooctodecanoyl-ACP:malonyl-[acyl-carrier-protein] C-acyltransferase (decarboxylating) (EC 2.3.1.0), encoded by (kb|g.26316.CDS.2372 or kb|g.26316.CDS.2948 or kb|g.26316.CDS.5084) and (kb|g.26316.CDS.1110).
- NADPH + H+ + 3-Oxooctodecanoyl-ACP <=> NADP + 3-Hydroxyoctodecanoyl-ACP in the cytosol_0. 3-Hydroxyoctodecanoyl-ACP:NADP+ oxidoreductase (EC 1.1.1.0), encoded by kb|g.26316.CDS.1551 or kb|g.26316.CDS.1053 or kb|g.26316.CDS.3305 or kb|g.26316.CDS.1936 or kb|g.26316.CDS.1522 or kb|g.26316.CDS.3524 or kb|g.26316.CDS.1288 or kb|g.26316.CDS.5919 or kb|g.26316.CDS.3597 or kb|g.26316.CDS.3868 or kb|g.26316.CDS.4035.
- Malonyl-acyl-carrierprotein- + 8-methyl-nonanoyl-ACP => CO2 + ACP + 10-methyl-3-oxo-undecanoyl-ACP in the cytosol_0. 8-methyl-nonanoyl-ACP:malonyl-[acyl-carrier-protein] C-acyltransferase (decarboxylating) (EC 2.3.1.0), encoded by (kb|g.26316.CDS.1110) and (kb|g.26316.CDS.5084 or kb|g.26316.CDS.2948 or kb|g.26316.CDS.2372).
- NADPH + H+ + 10-methyl-3-oxo-undecanoyl-ACP <=> NADP + 10-methyl-3-hydroxy-undecanoyl-ACP in the cytosol_0. 10-methyl-3-oxo-undecanoyl-ACP:NADP+ oxidoreductase (EC 1.1.1.0), encoded by kb|g.26316.CDS.1288 or kb|g.26316.CDS.5919 or kb|g.26316.CDS.3597 or kb|g.26316.CDS.4035 or kb|g.26316.CDS.3868 or kb|g.26316.CDS.3305 or kb|g.26316.CDS.1053 or kb|g.26316.CDS.1551 or kb|g.26316.CDS.1936 or kb|g.26316.CDS.3524 or kb|g.26316.CDS.1522.
- Malonyl-acyl-carrierprotein- + 10-methyl-undecanoyl-ACP => CO2 + ACP + 12-methyl-3-oxo-tridecanoyl-ACP in the cytosol_0. 10-methyl-undecanoyl-ACP:malonyl-[acyl-carrier-protein] C-acyltransferase (decarboxylating) (EC 2.3.1.0), encoded by (kb|g.26316.CDS.1110) and (kb|g.26316.CDS.5084 or kb|g.26316.CDS.2948 or kb|g.26316.CDS.2372).
- NADPH + H+ + 12-methyl-3-oxo-tridecanoyl-ACP <=> NADP + 12-methyl-3-hydroxy-tridecanoyl-ACP in the cytosol_0. 12-methyl-3-oxo-tridecanoyl-ACP:NADP+ oxidoreductase (EC 1.1.1.0), encoded by kb|g.26316.CDS.1522 or kb|g.26316.CDS.3524 or kb|g.26316.CDS.1936 or kb|g.26316.CDS.3305 or kb|g.26316.CDS.1053 or kb|g.26316.CDS.1551 or kb|g.26316.CDS.3868 or kb|g.26316.CDS.4035 or kb|g.26316.CDS.3597 or kb|g.26316.CDS.5919 or kb|g.26316.CDS.1288.
- NADPH + H+ + 5-methyl-3-oxo-hexanoyl-ACP <=> NADP + 5-methyl-3-hydroxy-hexanoyl-ACP in the cytosol_0. 5-methyl-3-oxo-hexanoyl-ACP:NADP+ oxidoreductase (EC 1.1.1.0), encoded by kb|g.26316.CDS.1053 or kb|g.26316.CDS.3305 or kb|g.26316.CDS.1551 or kb|g.26316.CDS.1936 or kb|g.26316.CDS.1522 or kb|g.26316.CDS.3524 or kb|g.26316.CDS.1288 or kb|g.26316.CDS.5919 or kb|g.26316.CDS.3597 or kb|g.26316.CDS.4035 or kb|g.26316.CDS.3868.
- 5-methyl-3-hydroxy-hexanoyl-ACP => 5-methyl-trans-hex-2-enoyl-ACP + H2O in the cytosol_0. 5-methyl-3-hydroxy-hexanoyl-ACP hydro-lyase (EC 4.2.1.0), encoded by unknown gene.
- NADH + H+ + 5-methyl-trans-hex-2-enoyl-ACP => NAD + 5-methyl-hexanoyl-ACP in the cytosol_0. 5-methyl-trans-hex-2-enoyl-ACP:NAD+ oxidoreductase (A-specific) (EC 1.3.1.0), encoded by kb|g.26316.CDS.2818.
- NADPH + H+ + 4-methyl-3-oxo-pentanoyl-ACP <=> NADP + 4-methyl-3-hydroxy-pentanoyl-ACP in the cytosol_0. 4-methyl-3-oxo-pentanoyl-ACP:NADP+ oxidoreductase (EC 1.1.1.0), encoded by kb|g.26316.CDS.3524 or kb|g.26316.CDS.1522 or kb|g.26316.CDS.3305 or kb|g.26316.CDS.1053 or kb|g.26316.CDS.1551 or kb|g.26316.CDS.1936 or kb|g.26316.CDS.3597 or kb|g.26316.CDS.4035 or kb|g.26316.CDS.3868 or kb|g.26316.CDS.1288 or kb|g.26316.CDS.5919.
- NADPH + H+ + 4-methyl-3-oxo-hexanoyl-ACP <=> NADP + 4-methyl-3-hydroxy-hexanoyl-ACP in the cytosol_0. 4-methyl-3-oxo-hexanoyl-ACP:NADP+ oxidoreductase (EC 1.1.1.0), encoded by kb|g.26316.CDS.3597 or kb|g.26316.CDS.4035 or kb|g.26316.CDS.3868 or kb|g.26316.CDS.1288 or kb|g.26316.CDS.5919 or kb|g.26316.CDS.3524 or kb|g.26316.CDS.1522 or kb|g.26316.CDS.3305 or kb|g.26316.CDS.1053 or kb|g.26316.CDS.1551 or kb|g.26316.CDS.1936.
- 4-methyl-3-hydroxy-hexanoyl-ACP => H2O + 4-methyl-trans-hex-2-enoyl-ACP in the cytosol_0. 4-methyl-3-hydroxy-hexanoyl-ACP hydro-lyase (EC 4.2.1.0), encoded by unknown gene.
- NADH + H+ + 4-methyl-trans-hex-2-enoyl-ACP => NAD + 4-methyl-hexanoyl-ACP in the cytosol_0. 4-methyl-trans-hex-2-enoyl-ACP:NAD+ oxidoreductase (A-specific) (EC 1.3.1.0), encoded by kb|g.26316.CDS.2818.
- CTP + 1,2-ditetradecanoyl-sn-glycerol 3-phosphate <=> PPi + H+ + CDP-1,2-ditetradecanoylglycerol in the cytosol_0. CDP-diacylglycerol synthetase (n-C14:0) (EC 2.7.7.41), encoded by kb|g.26316.CDS.4240.
- Glycerol-3-phosphate + CDP-1,2-ditetradecanoylglycerol <=> CMP + Phosphatidylglycerophosphate ditetradecanoyl in the cytosol_0. Phosphatidylglycerol synthase (n-C14:0) (EC 2.7.8.5), encoded by kb|g.26316.CDS.5020.
- ATP + 1,2-Diacyl-sn-glycerol ditetradecanoyl <=> ADP + 1,2-ditetradecanoyl-sn-glycerol 3-phosphate in the cytosol_0. diacylglycerol kinase (n-C14:0) (EC 2.7.1.107), encoded by kb|g.26316.CDS.5013.
- H+ + Myristoyl-CoA + 1-tetradecanoyl-sn-glycerol 3-phosphate => CoA + 1,2-ditetradecanoyl-sn-glycerol 3-phosphate in the cytosol_0. myristoyl-1-acylglycerol-3-phosphate O-acyltransferase (EC 2.3.1.51), encoded by kb|g.26316.CDS.1222 or kb|g.26316.CDS.2492.
- 24 UDP-N-acetylglucosamine + Anteisoheptadecanoyllipoteichoic acid (n=24), linked, unsubstituted <=> 24 UDP + Anteisoheptadecanoyllipoteichoic acid (n=24), linked, N-acetyl-D-glucosamine in the cytosol_0. anteisoheptadecanoyl-lipoteichoic acid synthesis (n=24), linked, N-acetylglucosamine substituted (EC 2.7.8.-), encoded by kb|g.26316.CDS.1987 or kb|g.26316.CDS.2722.
- H2O + Cyanate => Carbamate in the cytosol_0. carbamate hydro-lyase (EC 4.2.1.104), encoded by kb|g.26316.CDS.2521.
- => DNA replication in the cytosol_0. DNA replication, encoded by (kb|g.26316.CDS.393 or kb|g.26316.CDS.2516) and (kb|g.26316.CDS.1703 or kb|g.26316.CDS.564 or kb|g.26316.CDS.5283) and (kb|g.26316.CDS.4049) and (kb|g.26316.CDS.2744) and (kb|g.26316.CDS.4723) and (kb|g.26316.CDS.877) and (kb|g.26316.CDS.1351) and (kb|g.26316.CDS.5623 or kb|g.26316.CDS.2245) and (kb|g.26316.CDS.759) and (kb|g.26316.CDS.218) and (kb|g.26316.CDS.1924) and (kb|g.26316.CDS.2883) and (kb|g.26316.CDS.4474 or kb|g.26316.CDS.1974) and (kb|g.26316.CDS.4248 or kb|g.26316.CDS.2181) and (kb|g.26316.CDS.585) and (kb|g.26316.CDS.2607).
- ATP + Guanidinoethyl methyl phosphate <=> ADP + H+ + N'-Phosphoguanidinoethyl methyl phosphate in the cytosol_0. ATP:guanidinoethyyl-methyl-phosphate phosphotransferase (EC 2.7.3.7), encoded by kb|g.26316.CDS.5546 or kb|g.26316.CDS.4914.
- Succinylbenzoyl-CoA => CoA + 1-4-Dihydroxy-2-naphthoate in the cytosol_0. O-Succinylbenzoyl-CoA 1,4-dihydroxy-2-naphthoate-lyase (EC 4.1.3.36), encoded by kb|g.26316.CDS.5199.
- FADH2 + Ubiquinone-8 => FAD + H+ + Ubiquinol-8 in the cytosol_0. succinate dehyrdogenase, encoded by (kb|g.26316.CDS.1481) and (kb|g.26316.CDS.5828 or kb|g.26316.CDS.5716 or kb|g.26316.CDS.1811).
- CMP-N-acetylneuraminate + GT1a <=> CMP + H+ + GQ1 in the cytosol_0. rxn03463 (EC 2.4.99.8), encoded by kb|g.26316.CDS.519.
- ATP + Nucleoside phosphate <=> ADP + NDP in the cytosol_0. ATP:nucleoside-phosphate phosphotransferase (EC 2.7.4.4), encoded by kb|g.26316.CDS.1399.
- NADP + 2,6-Dioxo-6-phenylhexanoate <=> NADPH + H+ + 2,6-Dioxo-6-phenylhexa-3-enoate in the cytosol_0. 2,6-dioxo-6-phenylhexanoate:NADP+ delta2-oxidoreductase (EC 1.3.1.40), encoded by kb|g.26316.CDS.2902.
- ATP + 1,2-Diacyl-sn-glycerol ditetradec-7-enoyl <=> ADP + 1,2-ditetradec-7-enoyl-sn-glycerol 3-phosphate in the cytosol_0. diacylglycerol kinase (n-C14:1) (EC 2.7.1.107), encoded by kb|g.26316.CDS.5013.
- CTP + 1,2-ditetradec-7-enoyl-sn-glycerol 3-phosphate <=> PPi + H+ + CDP-1,2-ditetradec-7-enoylglycerol in the cytosol_0. CDP-diacylglycerol synthetase (n-C14:1) (EC 2.7.7.41), encoded by kb|g.26316.CDS.4240.
- Glycerol-3-phosphate + CDP-1,2-ditetradec-7-enoylglycerol <=> CMP + Phosphatidylglycerophosphate ditetradec-7-enoyl in the cytosol_0. Phosphatidylglycerol synthase (n-C14:1) (EC 2.7.8.5), encoded by kb|g.26316.CDS.5020.
- H2O + NAD + Mg-Protoporphyrin IX 13-monomethyl ester <=> NADH + H+ + 13(1)-Hydroxy-Mg-protoporphyrin IX 13-monomethyl ester in the cytosol_0. rxn11940, encoded by kb|g.26316.CDS.2938.
- NAD + 13(1)-Hydroxy-Mg-protoporphyrin IX 13-monomethyl ester <=> NADH + H+ + 13(1)-Oxo-Mg-protoporphyrin IX 13-monomethyl ester in the cytosol_0. rxn11941, encoded by kb|g.26316.CDS.2938.
- NAD + 13(1)-Oxo-Mg-protoporphyrin IX 13-monomethyl ester <=> NADH + 2 H+ + Divinylprotochlorophyllide in the cytosol_0. rxn11942, encoded by kb|g.26316.CDS.2938.
- H2O + Glycerophosphoglycerol => H+ + Glycerol-3-phosphate + Glycerol in the cytosol_0. Glycerophosphodiester phosphodiesterase (Glycerophosphoglycerol) (EC 3.1.4.46), encoded by kb|g.26316.CDS.2470 or kb|g.26316.CDS.431.
- H+ + Glycerol-3-phosphate + Octadecanoyl-ACP => ACP + 1-octadecanoyl-sn-glycerol 3-phosphate in the cytosol_0. glycerol-3-phosphate acyltransferase (C18:0) (EC 2.3.1.15), encoded by (kb|g.26316.CDS.1238) and (kb|g.26316.CDS.3763).
- 2 H+ + Octadecanoyl-ACP + 1-octadecanoyl-sn-glycerol 3-phosphate => ACP + 1,2-dioctadecanoyl-sn-glycerol 3-phosphate in the cytosol_0. 1-octadecanoyl-sn-glycerol 3-phosphate O-acyltransferase (n-C18:0) (EC 2.3.1.51), encoded by kb|g.26316.CDS.2492 or kb|g.26316.CDS.1222.
- Glycerol-3-phosphate + CDP-1,2-dihexadecanoylglycerol <=> CMP + Phosphatidylglycerophosphate dihexadecanoyl in the cytosol_0. Phosphatidylglycerol synthase (n-C16:0) (EC 2.7.8.5), encoded by kb|g.26316.CDS.5020.
- Glycerol-3-phosphate + CDP-1,2-dioctadec-11-enoylglycerol <=> CMP + Phosphatidylglycerophosphate dioctadec-11-enoyl in the cytosol_0. Phosphatidylglycerol synthase (n-C18:1) (EC 2.7.8.5), encoded by kb|g.26316.CDS.5020.
- Glycerol-3-phosphate + Myristoyl-ACP => ACP + 1-tetradecanoyl-sn-glycerol 3-phosphate in the cytosol_0. glycerol-3-phosphate acyltransferase (C14:0) (EC 2.3.1.15), encoded by (kb|g.26316.CDS.1238) and (kb|g.26316.CDS.3763).
- 2 H+ + Glycerol-3-phosphate + Octadecenoyl-ACP => ACP + 1-octadec-11-enoyl-sn-glycerol 3-phosphate in the cytosol_0. glycerol-3-phosphate acyltransferase (C18:1) (EC 2.3.1.15), encoded by (kb|g.26316.CDS.1238) and (kb|g.26316.CDS.3763).
- H+ + Octadecenoyl-ACP + 1-octadec-11-enoyl-sn-glycerol 3-phosphate => ACP + 1,2-dioctadec-11-enoyl-sn-glycerol 3-phosphate in the cytosol_0. 1-octadec-7-enoyl-sn-glycerol 3-phosphate O-acyltransferase (n-C18:1) (EC 2.3.1.51), encoded by kb|g.26316.CDS.1222 or kb|g.26316.CDS.2492.
- ATP + 1,2-Diacyl-sn-glycerol dioctadec-11-enoyl <=> ADP + 1,2-dioctadec-11-enoyl-sn-glycerol 3-phosphate in the cytosol_0. diacylglycerol kinase (n-C18:1) (EC 2.7.1.107), encoded by kb|g.26316.CDS.5013.
- CTP + 1,2-dioctadec-11-enoyl-sn-glycerol 3-phosphate <=> PPi + H+ + CDP-1,2-dioctadec-11-enoylglycerol in the cytosol_0. CDP-diacylglycerol synthetase (n-C18:1) (EC 2.7.7.41), encoded by kb|g.26316.CDS.4240.
- 2 H+ + Glycerol-3-phosphate + Tetradecenoyl-ACP => ACP + 1-tetradec-7-enoyl-sn-glycerol 3-phosphate in the cytosol_0. glycerol-3-phosphate acyltransferase (C14:1) (EC 2.3.1.15), encoded by (kb|g.26316.CDS.1238) and (kb|g.26316.CDS.3763).
- H+ + Tetradecenoyl-ACP + 1-tetradec-7-enoyl-sn-glycerol 3-phosphate => ACP + 1,2-ditetradec-7-enoyl-sn-glycerol 3-phosphate in the cytosol_0. 1-tetradec-7-enoyl-sn-glycerol 3-phosphate O-acyltransferase (n-C14:1) (EC 2.3.1.51), encoded by kb|g.26316.CDS.1222 or kb|g.26316.CDS.2492.
- H+ + Glycerol-3-phosphate + Palmitoyl-CoA => CoA + 1-hexadecanoyl-sn-glycerol 3-phosphate in the cytosol_0. glycerol 3 phosphate acyl coa acyltransferase 16 0 (EC 2.3.1.15), encoded by (kb|g.26316.CDS.3763) and (kb|g.26316.CDS.1238).
- H+ + Palmitoyl-ACP + 1-hexadecanoyl-sn-glycerol 3-phosphate => ACP + 1,2-dihexadecanoyl-sn-glycerol 3-phosphate in the cytosol_0. 1-hexadecanoyl-sn-glycerol 3-phosphate O-acyltransferase (n-C16:0) (EC 2.3.1.51), encoded by kb|g.26316.CDS.1222 or kb|g.26316.CDS.2492.
- ATP + 1,2-Diacyl-sn-glycerol dihexadecanoyl <=> ADP + 1,2-dihexadecanoyl-sn-glycerol 3-phosphate in the cytosol_0. diacylglycerol kinase (n-C16:0) (EC 2.7.1.107), encoded by kb|g.26316.CDS.5013.
- CTP + 1,2-dihexadecanoyl-sn-glycerol 3-phosphate <=> PPi + H+ + CDP-1,2-dihexadecanoylglycerol in the cytosol_0. CDP-diacylglycerol synthetase (n-C16:0) (EC 2.7.7.41), encoded by kb|g.26316.CDS.4240.
- Palmitoyl-CoA + 1-hexadecanoyl-sn-glycerol 3-phosphate => CoA + 1,2-dihexadecanoyl-sn-glycerol 3-phosphate in the cytosol_0. palmitoyl-1-acylglycerol-3-phosphate O-acyltransferase (EC 2.3.1.51), encoded by kb|g.26316.CDS.1222 or kb|g.26316.CDS.2492.
- 2 H+ + Glycerol-3-phosphate + Hexadecenoyl-ACP => ACP + 1-hexadec-9-enoyl-sn-glycerol 3-phosphate in the cytosol_0. glycerol-3-phosphate acyltransferase (C16:1) (EC 2.3.1.15), encoded by (kb|g.26316.CDS.1238) and (kb|g.26316.CDS.3763).
- H+ + Hexadecenoyl-ACP + 1-hexadec-9-enoyl-sn-glycerol 3-phosphate => ACP + 1,2-dihexadec-9-enoyl-sn-glycerol 3-phosphate in the cytosol_0. 1-hexadec-7-enoyl-sn-glycerol 3-phosphate O-acyltransferase (n-C16:1) (EC 2.3.1.51), encoded by kb|g.26316.CDS.2492 or kb|g.26316.CDS.1222.
- CTP + 1,2-dihexadec-9-enoyl-sn-glycerol 3-phosphate <=> PPi + H+ + CDP-1,2-dihexadec-9-enoylglycerol in the cytosol_0. CDP-diacylglycerol synthetase (n-C16:1) (EC 2.7.7.41), encoded by kb|g.26316.CDS.4240.
- Glycerol-3-phosphate + CDP-1,2-dihexadec-9-enoylglycerol <=> CMP + Phosphatidylglycerophosphate dihexadec-9-enoyl in the cytosol_0. Phosphatidylglycerol synthase (n-C16:1) (EC 2.7.8.5), encoded by kb|g.26316.CDS.5020.
- ATP + 1,2-Diacyl-sn-glycerol dihexadec-9-enoyl <=> ADP + 1,2-dihexadec-9-enoyl-sn-glycerol 3-phosphate in the cytosol_0. diacylglycerol kinase (n-C16:1) (EC 2.7.1.107), encoded by kb|g.26316.CDS.5013.
- 2 H+ + Glycerol-3-phosphate + Palmitoyl-ACP => ACP + 1-hexadecanoyl-sn-glycerol 3-phosphate in the cytosol_0. glycerol-3-phosphate acyltransferase (C16:0) (EC 2.3.1.15), encoded by (kb|g.26316.CDS.3763) and (kb|g.26316.CDS.1238).
- NADP + Thiomorpholine 3-carboxylate <=> NADPH + H+ + 3,4-Dehydrothiomorpholine-3-carboxylate in the cytosol_0. thiomorpholine-3-carboxylate:NADP+ 5,6-oxidoreductase (EC 1.5.1.25), encoded by kb|g.26316.CDS.1158.
- NAD + Thiomorpholine 3-carboxylate <=> NADH + H+ + 3,4-Dehydrothiomorpholine-3-carboxylate in the cytosol_0. thiomorpholine-3-carboxylate:NAD+ 5,6-oxidoreductase (EC 1.5.1.25), encoded by kb|g.26316.CDS.1158.
- NADH + H+ + 2-C-methyl-D-erythritol2-4-cyclodiphosphate => H2O + NAD + 1-Hydroxy-2-methyl-2-butenyl 4-diphosphate in the cytosol_0. 2C methyl D erythritol 2 4 cyclodiphosphate dehydratase, encoded by kb|g.26316.CDS.328.
- CMP-N-acetylneuraminate + GD1a <=> CMP + H+ + GT1b in the cytosol_0. rxn03185 (EC 2.4.99.8), encoded by kb|g.26316.CDS.519.
- NAD + (R)-Mandelate <=> NADH + H+ + Benzoylformate in the cytosol_0. rxn02687 (EC 1.1.1.379, 1.2.1.-), encoded by kb|g.26316.CDS.7.
- NADH + 2 H+ + Riboflavin <=> NAD + Reduced riboflavin in the cytosol_0. reduced riboflavin NAD oxidoreductase (EC 1.5.1.30, 1.5.1.41), encoded by kb|g.26316.CDS.499.
- NAD + TTP <=> NADP + H+ + dTDP in the cytosol_0. NAD kinase (dTTP) (EC 2.7.1.23), encoded by kb|g.26316.CDS.4486 or kb|g.26316.CDS.3656.
- 24 UDP-N-acetylglucosamine + Palmitoyllipoteichoic acid (n=24), linked, unsubstituted <=> 24 UDP + Palmitoyllipoteichoic acid (n=24), linked, N-acetyl-D-glucosamine in the cytosol_0. palmitoyl-lipoteichoic acid synthesis (n=24), linked, N-acetylglucosamine substituted (EC 2.7.8.-), encoded by kb|g.26316.CDS.2722 or kb|g.26316.CDS.1987.
- H2O + gly-pro-L => Glycine + L-Proline in the cytosol_0. methionyl aminopeptidase, encoded by ((kb|g.26316.CDS.2570 or kb|g.26316.CDS.1518)) or ((kb|g.26316.CDS.1814)).
- O2 + 2 2-Methylbutyryl-CoA => 2 H2O + 2 Tiglyl-CoA in the cytosol_0. (S)-2-methylbutanoyl-CoA:oxygen 2,3-oxidoreductase (EC 1.3.99.2), encoded by ((kb|g.26316.CDS.1701)) or ((kb|g.26316.CDS.3035)).
- ATP + CoA + fa4 => PPi + AMP + fa4coa in the cytosol_0. FACOAL150(anteiso) (EC 6.2.1.3), encoded by kb|g.26316.CDS.3455 or kb|g.26316.CDS.3762 or kb|g.26316.CDS.2202 or kb|g.26316.CDS.1453 or kb|g.26316.CDS.3654 or kb|g.26316.CDS.1488 or kb|g.26316.CDS.3641 or kb|g.26316.CDS.4661 or kb|g.26316.CDS.3142.
- 0.5 O2 + H+ + Precorrin 3A <=> Precorrin 3B in the cytosol_0. Precorrin 3A + Oxygen <=> Precorrin 3B, encoded by kb|g.26316.CDS.993.
- 24 UDP-N-acetylglucosamine + Anteisopentadecanoyllipoteichoic acid (n=24), linked, unsubstituted <=> 24 UDP + Anteisopentadecanoyllipoteichoic acid (n=24), linked, N-acetyl-D-glucosamine in the cytosol_0. anteisopentadecanoyl-lipoteichoic acid synthesis (n=24), linked, N-acetylglucosamine substituted (EC 2.7.8.-), encoded by kb|g.26316.CDS.1987 or kb|g.26316.CDS.2722.
- H2O + H+ + Biuret <=> CO2 + NH3 + Urea in the cytosol_0. Biuret amidohydrolase (EC 3.5.1.84), encoded by kb|g.26316.CDS.5537 or kb|g.26316.CDS.475.
- H+ + Uracil 5-carboxylate <=> CO2 + Uracil in the cytosol_0. uracil 5 carboxylate carboxy lyase uracil forming (EC 4.1.1.66), encoded by kb|g.26316.CDS.3375.
- D-Ribose <=> D-Ribulose in the cytosol_0. D ribose aldose ketose isomerase (EC 5.3.1.20), encoded by kb|g.26316.CDS.1299.
- ATP + H2CO3 + AIR => ADP + Phosphate + H+ + 5'-Phosphoribosyl-4-carboxy-5-aminoimidazole in the cytosol_0. NCAIR synthetase and NCAIR mutase, encoded by (kb|g.26316.CDS.1765) and (kb|g.26316.CDS.3010).
- NADH + H+ + 14-methyl-trans-pentadec-2-enoyl-ACP => NAD + 14-methyl-pentadecanoyl-ACP in the cytosol_0. 14-methyl-trans-pentadec-2-enoyl-ACP:NAD+ oxidoreductase (A-specific) (EC 1.3.1.0), encoded by kb|g.26316.CDS.2818.
- H2O + AIR <=> 0.5 O2 + Phosphate + H+ + Glycolaldehyde + Toxopyrimidine in the cytosol_0. 4-amino-5-hydroxymethyl-2-methylpyrimidine synthetase, encoded by kb|g.26316.CDS.1071.
- ATP + NH3 + Undecaprenyl-diphospho-N-acetylmuramoyl-(N-acetylglucosamine)-L-alanyl-D-glutamyl-L-lysyl-D-alanyl-D-alanine => ADP + Phosphate + H+ + Undecaprenyl-diphospho-N-acetylmuramoyl-(N-acetylglucosamine)-L-alanyl-D-glutaminyl-L-lysyl-D-alanyl-D-alanine in the cytosol_0. Undecaprenyl-diphospho-N-acetylmuramoyl-(N-acetylglucosamine)- (EC 6.3.1.2), encoded by kb|g.26316.CDS.4493.
- NADH + H+ + 10-methyl-trans-undec-2-enoyl-ACP => NAD + 10-methyl-undecanoyl-ACP in the cytosol_0. 10-methyl-trans-undec-2-enoyl-ACP:NAD+ oxidoreductase (A-specific) (EC 1.3.1.0), encoded by kb|g.26316.CDS.2818.